One subsystem of AGORA2 Salmonella enterica subsp enterica serovar Typhi str Ty2, a genome-scale metabolic model of Salmonella enterica subsp enterica serovar Typhi str Ty2, version 2.01: 21 reactions and 20 genes.

1. S-Adenosyl-L-methionine:zymosterol C-methyltransferase
   S-Adenosyl-L-methionine + zymosterol <-> S-Adenosyl-L-homocysteine + Fecosterol + H+  (cytosol)
   Genes: WP_000816222.1 or T_RS14760

2. S-Adenosyl-L-methionine: Cycloartenol Methyltransferase
   S-Adenosyl-L-methionine + Cycloartenol <-> 24-Methylenecycloartanol + S-Adenosyl-L-homocysteine + H+  (cytosol)
   Genes: WP_000816222.1 or T_RS14760

3. S-Adenosyl-L-methionine:cytochrome-c-L-lysine N6-methyltransferase
   Protein N6,N6-dimethyl-L-lysine + S-Adenosyl-L-methionine <-> Protein N6,N6,N6-trimethyl-L-lysine + S-Adenosyl-L-homocysteine  (cytosol)
   Genes: T_RS02975

4. S-Adenosyl-L-methionine:calmodulin-L-lysine N6-methyltransferase
   S-Adenosyl-L-methionine + Calmodulin L-lysine <-> S-Adenosyl-L-homocysteine + Calmodulin N6-methyl-L-lysine + H+  (cytosol)
   Genes: T_RS02975

5. S-adenosyl-L-methionine:16-methoxy-2,3-dihydro-3-hydroxytabersonine N-methyltransferase
   16-Methoxy-2,3-dihydro-3-hydroxytabersonine + S-Adenosyl-L-methionine <-> S-Adenosyl-L-homocysteine + Deacetoxyvindoline + H+  (cytosol)
   Genes: T_RS00920 or WP_000043003.1

6. S-Adenosyl-L-methionine:5,7,4-trihydroxyflavone 4-O-methyltransferase
   S-Adenosyl-L-methionine + Apigenin <-> Acacetin + S-Adenosyl-L-homocysteine + H+  (cytosol)
   Genes: T_RS06610 or WP_000098879.1

7. hydroxycinnamoyl-CoA:anthocyanidin 3,5-diglucoside 5-O-glucoside-6-O-hydroxycinnamoyltransferase
   Caffeoyl-CoA + Pelargonidin 3,5-di-beta-D-glucoside <-> CoA + H+ + Pelargonidin 3-glucoside 5-caffeoylglucoside  (cytosol)
   Genes: T_RS18595

8. hydroxycinnamoyl-CoA:anthocyanidin 3,5-diglucoside 5-O-glucoside-6-O-hydroxycinnamoyltransferase
   Caffeoyl-CoA + Delphinidin 3,5-diglucoside <-> CoA + Delphinidin 3-glucoside 5-caffoyl-glucoside + H+  (cytosol)
   Genes: T_RS18595

9. hydroxycinnamoyl-CoA:anthocyanidin 3,5-diglucoside 5-O-glucoside-6-O-hydroxycinnamoyltransferase
   4-coumaroyl-CoA(4-) + Pelargonidin 3,5-di-beta-D-glucoside <-> Pelargonidin 3-O-beta-D-glucoside 5-O-(6-coumaroyl-beta-D-glucoside) + CoA  (cytosol)
   Genes: T_RS18595

10. hydroxycinnamoyl-CoA:anthocyanidin 3,5-diglucoside 5-O-glucoside-6-O-hydroxycinnamoyltransferase
   4-coumaroyl-CoA(4-) + Delphinidin 3,5-diglucoside <-> Delphinidin 3-O-beta-D-glucoside 5-O-(6-coumaroyl-beta-D-glucoside) + CoA  (cytosol)
   Genes: T_RS18595

11. hydroxycinnamoyl-CoA:anthocyanidin 3,5-diglucoside 5-O-glucoside-6-O-hydroxycinnamoyltransferase
   Caffeoyl-CoA + Cyanin <-> Cyanidin 3-glucoside 5-caffeoylglucoside + CoA + H+  (cytosol)
   Genes: T_RS18595

12. hydroxycinnamoyl-CoA:anthocyanidin 3,5-diglucoside 5-O-glucoside-6-O-hydroxycinnamoyltransferase
   4-coumaroyl-CoA(4-) + Cyanin <-> Cyanidin 3-O-beta-D-glucoside 5-O-(6-coumaroyl-beta-D-glucoside) + CoA  (cytosol)
   Genes: T_RS18595

13. Kievitone-hydrate hydro-lyase
   Kievitone hydrate <-> H2O + Kievitone  (cytosol)
   Genes: T_RS08275

14. 4-Methylumbelliferyl-acetate acylhydrolase
   4-Methylumbelliferyl acetate + H2O <-> Acetate + H+ + Hymecromone  (cytosol)
   Genes: T_RS12050 or WP_000801788.1

15. Malonyl-CoA:anthranilate N-malonyltransferase
   anthranilate + Malonyl-CoA <-> CoA + N-Malonylanthranilate  (cytosol)
   Genes: T_RS01075 or WP_001186669.1

16. (R)-mandelate:NAD+ 2-oxidoreductase
   NAD+ + (R)-Mandelate <-> Benzoylformate + H+ + NADH  (cytosol)
   Genes: T_RS20245 or WP_001289141.1 or WP_000799940.1

17. quercetin:oxygen 2,3-oxidoreductase (decyclizing)
   O2 + Quercetin <-> 2-Protocatechoylphloroglucinolcarboxylate + carbon monoxide  (cytosol)
   Genes: WP_000809962.1 or WP_000639789.1

18. (R)-(+)-Citronellal:NAD+ Oxidoreductase
   H2O + NAD+ + (R)-(+)-Citronellal <-> Citronellate + 2 H+ + NADH  (cytosol)
   Genes: WP_000799940.1 or WP_001289141.1 or T_RS20245

19. (S)-(-)-Citronellal:NAD+ Oxidoreductase
   H2O + NAD+ + (S)-3,7-Dimethyloct-6-enal <-> Citronellate + 2 H+ + NADH  (cytosol)
   Genes: T_RS20245 or WP_001289141.1 or WP_000799940.1

20. violaxanthin-neoxanthin isomerase (epoxide-opening)
   Violaxanthin <-> Neoxanthin  (cytosol)
   Genes: T_RS23520 or T_RS10765

21. violaxanthin-neoxanthin isomerase (epoxide-opening)
   9-cis-Neoxanthin <-> 9-cis-Violaxanthin  (cytosol)
   Genes: T_RS23520 or T_RS10765

Subsystem: Flavonoid, isoflavonoid, and polyphenol metabolism